One subsystem of 180_genome (pavan-kumar-s/community_modelling), a genome-scale metabolic model of an organism or community that the file does not name: 45 reactions and 5 genes.

1. Dodecanoyl-[acyl-carrier protein]:malonyl-CoA C-acyltransferase(decarboxylating, oxoacyl- and enoyl-reducing), EC 1.3.1.9
   H+ + NADH + (2E)-Dodecenoyl-[acp] => NAD + Dodecanoyl-ACP  (cytosol)
   Genes: NODE_1_1959198_1960124 or NODE_1_787813_786908
   KEGG R04724; MetaNetX MNXR109080

2. dodecanoyl-[acyl-carrier-protein]:malonyl-[acyl-carrier-protein] C-acyltransferase (decarboxylating), EC 2.3.1.179, 2.3.1.41
   H+ + Dodecanoyl-ACP + Malonyl-acyl-carrierprotein- => CO2 + 3-oxotetradecanoyl-acp + ACP  (cytosol)
   Genes: NODE_1_1959198_1960124 or NODE_1_787813_786908 or NODE_1_789092_788139
   KEGG R04726; MetaNetX MNXR109082

3. (3R)-3-Hydroxybutanoyl-[acyl-carrier-protein] hydro-lyase, EC 4.2.1.59, 4.2.1.58, 4.2.1.60, 4.2.1.61
   (R)-3-Hydroxybutanoyl-[acyl-carrier protein] => H2O + But-2-enoyl-[acyl-carrier protein]  (cytosol)
   KEGG R04428; MetaNetX MNXR94886

4. Butyryl-[acyl-carrier protein]:malonyl-CoA C-acyltransferase(decarboxylating, oxoacyl- and enoyl-reducing), EC 1.3.1.9
   H+ + NADH + But-2-enoyl-[acyl-carrier protein] => NAD + Butyryl-ACP  (cytosol)
   Genes: NODE_1_1959198_1960124 or NODE_1_787813_786908
   KEGG R04429; MetaNetX MNXR108883

5. butyryl-[acyl-carrier protein]:malonyl-[acyl-carrier-protein] C-acyltransferase (decarboxylating), EC 2.3.1.179, 2.3.1.41
   H+ + Butyryl-ACP + Malonyl-acyl-carrierprotein- => CO2 + 3-Oxohexanoyl-[acp] + ACP  (cytosol)
   Genes: NODE_1_1959198_1960124 or NODE_1_787813_786908 or NODE_1_789092_788139
   KEGG R04952; MetaNetX MNXR109245

6. 3-hydroxyacyl-[acyl-carrier-protein] dehydratase (n-C4:0), EC 4.2.1.59, 4.2.1.58, 4.2.1.60, 4.2.1.61
   (R)-3-Hydroxyacyl-[acyl-carrier protein] <=> H2O + But-2-enoyl-[acyl-carrier protein]  (cytosol)

7. (3R)-3-Hydroxybutanoyl-[acyl-carrier-protein] hydro-lyase, EC 2.3.1.85, 2.3.1.86
   D-3-Hydroxyhexanoyl-[acp] <=> H2O + (2E)-Hexenoyl-[acp]  (cytosol)
   Genes: NODE_1_1959198_1960124 or NODE_1_787813_786908
   KEGG R04954; MetaNetX MNXR94887

8. Hexanoyl-[acyl-carrier protein]:malonyl-CoA C-acyltransferase(decarboxylating, oxoacyl- and enoyl-reducing), EC 1.3.1.9
   H+ + NADH + (2E)-Hexenoyl-[acp] => NAD + Hexanoyl-ACP  (cytosol)
   Genes: NODE_1_1959198_1960124 or NODE_1_787813_786908
   KEGG R04955; MetaNetX MNXR109246

9. hexanoyl-[acyl-carrier protein]:malonyl-[acyl-carrier-protein] C-acyltransferase (decarboxylating), EC 2.3.1.179, 2.3.1.41
   H+ + Hexanoyl-ACP + Malonyl-acyl-carrierprotein- => CO2 + 3-oxooctanoyl-acp + ACP  (cytosol)
   Genes: NODE_1_1959198_1960124 or NODE_1_787813_786908 or NODE_1_789092_788139
   KEGG R04957; MetaNetX MNXR109248

10. (3R)-3-Hydroxypalmitoyl-[acyl-carrier-protein] hydro-lyase, EC 2.3.1.85, 2.3.1.86
   R-3-hydroxypalmitoyl-acyl-carrierprotein- <=> H2O + (2E)-Hexadecenoyl-[acp]  (cytosol)
   Genes: NODE_1_1959198_1960124 or NODE_1_787813_786908
   KEGG R04544; MetaNetX MNXR94881

11. Hexadecanoyl-[acyl-carrier protein]:malonyl-CoA C-acyltransferase(decarboxylating, oxoacyl- and enoyl-reducing), EC 1.3.1.9
   H+ + NADH + (2E)-Hexadecenoyl-[acp] => NAD + hexadecanoyl-acp  (cytosol)
   Genes: NODE_1_1959198_1960124 or NODE_1_787813_786908
   KEGG R04969; MetaNetX MNXR109258

12. trans hexadecenoyl-[acp] reductase, EC 1.3.1.9
   H+ + NADH + (2E)-Hexadecenoyl-[acp] => NAD + Palmitoyl-ACP  (cytosol)
   Genes: NODE_1_787825_786896

13. 3-oxoacyl-[acyl-carrier-protein] synthase (n-C18:0), EC 2.3.1.179, 2.3.1.41
   H+ + Malonyl-acyl-carrierprotein- + Palmitoyl-ACP => CO2 + ACP + 3-Oxooctadecanoyl-[acyl-carrier protein]  (cytosol)
   Genes: NODE_1_785090_783858

14. (3R)-3-Hydroxybutanoyl-[acyl-carrier-protein] hydro-lyase, EC 2.3.1.85, 2.3.1.86
   (R)-3-Hydroxydecanoyl-[acyl-carrier protein] <=> H2O + (2E)-Decenoyl-[acp]  (cytosol)
   Genes: NODE_1_1959198_1960124 or NODE_1_787813_786908
   KEGG R04535; MetaNetX MNXR94876

15. Decanoyl-[acyl-carrier protein]:malonyl-CoA C-acyltransferase(decarboxylating, oxoacyl- and enoyl-reducing), EC 1.3.1.9
   H+ + NADH + (2E)-Decenoyl-[acp] => NAD + Decanoyl-ACP  (cytosol)
   Genes: NODE_1_1959198_1960124 or NODE_1_787813_786908
   KEGG R04961; MetaNetX MNXR109252

16. Decanoyl-[acyl-carrier protein]:malonyl-[acyl-carrier-protein] C-acyltransferase (decarboxylating), EC 2.3.1.179, 2.3.1.41
   H+ + Decanoyl-ACP + Malonyl-acyl-carrierprotein- => CO2 + 3-oxododecanoyl-acp + ACP  (cytosol)
   Genes: NODE_1_1959198_1960124 or NODE_1_787813_786908 or NODE_1_789092_788139
   KEGG R04963; MetaNetX MNXR109254

17. (3R)-3-Hydroxybutanoyl-[acyl-carrier-protein] hydro-lyase, EC 2.3.1.85, 2.3.1.86
   (R)-3-Hydroxyoctanoyl-[acyl-carrier protein] => H2O + (2E)-Octenoyl-[acp]  (cytosol)
   Genes: NODE_1_1959198_1960124 or NODE_1_787813_786908
   KEGG R04537; MetaNetX MNXR94888

18. Octanoyl-[acyl-carrier protein]:malonyl-CoA C-acyltransferase(decarboxylating, oxoacyl- and enoyl-reducing), EC 1.3.1.9
   H+ + NADH + (2E)-Octenoyl-[acp] => NAD + Octanoyl-ACP  (cytosol)
   Genes: NODE_1_1959198_1960124 or NODE_1_787813_786908
   KEGG R04958; MetaNetX MNXR109249

19. Octanoyl-[acyl-carrier protein]:malonyl-[acyl-carrier-protein] C-acyltransferase (decarboxylating), EC 2.3.1.179, 2.3.1.41
   H+ + Octanoyl-ACP + Malonyl-acyl-carrierprotein- => CO2 + 3-oxodecanoyl-acp + ACP  (cytosol)
   Genes: NODE_1_1959198_1960124 or NODE_1_787813_786908 or NODE_1_789092_788139
   KEGG R04960; MetaNetX MNXR109251

20. (3R)-3-Hydroxypalmitoyl-[acyl-carrier-protein] hydro-lyase, EC 2.3.1.85, 2.3.1.86
   HMA <=> H2O + (2E)-Tetradecenoyl-[acp]  (cytosol)
   Genes: NODE_1_1959198_1960124 or NODE_1_787813_786908
   KEGG R04568; MetaNetX MNXR94879

21. Tetradecanoyl-[acyl-carrier protein]:malonyl-CoA C-acyltransferase(decarboxylating, oxoacyl- and enoyl-reducing), EC 1.3.1.9
   H+ + NADH + (2E)-Tetradecenoyl-[acp] => NAD + Myristoyl-ACP  (cytosol)
   Genes: NODE_1_1959198_1960124 or NODE_1_787813_786908
   KEGG R04966; MetaNetX MNXR109255

22. Tetradecanoyl-[acyl-carrier protein]:malonyl-[acyl-carrier-protein] C-acyltransferase (decarboxylating), EC 2.3.1.179, 2.3.1.41
   H+ + Myristoyl-ACP + Malonyl-acyl-carrierprotein- => CO2 + 3-oxohexadecanoyl-acp + ACP  (cytosol)
   Genes: NODE_1_1959198_1960124 or NODE_1_787813_786908 or NODE_1_789092_788139
   KEGG R04968; MetaNetX MNXR109257

23. acyl-[acyl-carrier-protein]:NAD+ oxidoreductase, EC 1.3.1.9
   H+ + NADH + trans-2,3-Dehydroacyl-[acyl-carrier protein] => NAD + Acyl-[acyl-carrier protein]  (cytosol)
   Genes: NODE_1_787825_786896
   KEGG R01403; MetaNetX MNXR106970

24. (3R)-3-Hydroxypalmitoyl-[acyl-carrier protein] hydro-lyase, EC 4.2.1.59, 4.2.1.58, 4.2.1.60, 4.2.1.61
   R-3-hydroxypalmitoyl-acyl-carrierprotein- <=> H2O + 2-Hexadecenoyl-[acyl-carrier protein]  (cytosol)

25. rxn07579, EC 1.3.1.9
   H+ + NADH + (2E)-Octadecenoyl-[acp] => NAD + Stearoyl-[acyl-carrier protein]  (cytosol)
   Genes: NODE_1_787825_786896
   KEGG R07765; MetaNetX MNXR111353

26. 3-hydroxyacyl-[acyl-carrier-protein] dehydratase (n-C12:1), EC 4.2.1.59, 4.2.1.58, 4.2.1.60, 4.2.1.61
   (R)-3-hydroxy-cis-dodec-5-enoyl-[acyl-carrier protein] => H2O + trans-3-cis-5-dodecenoyl-[acyl-carrier protein]  (cytosol)

27. enoyl-[acyl-carrier-protein] reductase (NADH) (n-C12:1), EC 1.3.1.9
   H+ + NADH + trans-3-cis-5-dodecenoyl-[acyl-carrier protein] <=> NAD + cis-dodec-5-enoyl-[acyl-carrier protein]  (cytosol)
   Genes: NODE_1_787825_786896

28. 3-oxoacyl-[acyl-carrier-protein] synthase (n-C14:1), EC 2.3.1.179, 2.3.1.41
   H+ + Malonyl-acyl-carrierprotein- + cis-dodec-5-enoyl-[acyl-carrier protein] => CO2 + ACP + 3-oxo-cis-myristol-7-eoyl-[acyl-carrier protein]  (cytosol)
   Genes: NODE_1_785090_783858

29. 3-hydroxyacyl-[acyl-carrier-protein] dehydratase (n-C14:1), EC 4.2.1.59, 4.2.1.58, 4.2.1.60, 4.2.1.61
   (R)-3-hydroxy-cis-myristol-7-eoyl-[acyl-carrier protein] => H2O + trans-3-cis-7-myristoleoyl-[acyl-carrier protein]  (cytosol)

30. enoyl-[acyl-carrier-protein] reductase (NADH) (n-C14:1), EC 1.3.1.9
   H+ + NADH + trans-3-cis-7-myristoleoyl-[acyl-carrier protein] <=> NAD + Tetradecenoyl-ACP  (cytosol)
   Genes: NODE_1_787825_786896

31. 3-oxoacyl-[acyl-carrier-protein] synthase (n-C16:1), EC 2.3.1.179, 2.3.1.41
   H+ + Malonyl-acyl-carrierprotein- + Tetradecenoyl-ACP => CO2 + ACP + 3-oxo-cis-palm-9-eoyl-[acyl-carrier protein]  (cytosol)
   Genes: NODE_1_785090_783858

32. 3-hydroxyacyl-[acyl-carrier-protein] dehydratase (n-C16:1), EC 4.2.1.59, 4.2.1.58, 4.2.1.60, 4.2.1.61
   (R)-3-hydroxy-cis-palm-9-eoyl-[acyl-carrier protein] => H2O + trans-3-cis-9-palmitoleoyl-[acyl-carrier protein]  (cytosol)

33. enoyl-[acyl-carrier-protein] reductase (NADH) (n-C16:1), EC 1.3.1.9
   H+ + NADH + trans-3-cis-9-palmitoleoyl-[acyl-carrier protein] <=> NAD + Hexadecenoyl-ACP  (cytosol)
   Genes: NODE_1_787825_786896

34. 3-oxoacyl-[acyl-carrier-protein] synthase (n-C18:1), EC 2.3.1.179, 2.3.1.41
   H+ + Malonyl-acyl-carrierprotein- + Hexadecenoyl-ACP => CO2 + ACP + 3-oxo-cis-vacc-11-enoyl-[acyl-carrier protein]  (cytosol)
   Genes: NODE_1_785090_783858

35. 3-hydroxyacyl-[acyl-carrier-protein] dehydratase (n-C18:0), EC 4.2.1.59, 4.2.1.58, 4.2.1.60, 4.2.1.61
   R-3-Hydroxyoctadecanoyl-acyl-carrierprotein- => H2O + trans-octadec-2-enoyl-[acyl-carrier protein]  (cytosol)
   KEGG R07764; MetaNetX MNXR94883

36. 3-hydroxyacyl-[acyl-carrier-protein] dehydratase (n-C18:1), EC 4.2.1.59, 4.2.1.58, 4.2.1.60, 4.2.1.61
   (R)-3-hydroxy-cis-vacc-11-enoyl-[acyl-carrier protein] => H2O + trans-3-cis-11-vacceoyl-[acyl-carrier protein]  (cytosol)

37. enoyl-[acyl-carrier-protein] reductase (NADH) (n-C18:1), EC 1.3.1.9
   H+ + NADH + trans-3-cis-11-vacceoyl-[acyl-carrier protein] <=> NAD + Octadecenoyl-ACP  (cytosol)
   Genes: NODE_1_787825_786896

38. 3-oxoacyl-[acyl-carrier-protein] synthase (n-C12:1), EC 2.3.1.179, 2.3.1.41
   H+ + Malonyl-acyl-carrierprotein- + cis-dec-3-enoyl-[acyl-carrier protein] => CO2 + ACP + 3-oxo-cis-dodec-5-enoyl-[acyl-carrier protein]  (cytosol)
   Genes: NODE_1_785090_783858

39. b-ketoacyl synthetase (Iso-C14:0), EC 2.3.1.179, 2.3.1.41
   12 H+ + 8 NADPH + 4 Malonyl-acyl-carrierprotein- + Iso-C6:0 ACP => 4 H2O + 4 CO2 + 8 NADP + 4 ACP + Iso-C14:0 ACP  (cytosol)
   Genes: NODE_1_785090_783858

40. b-ketoacyl synthetase (Iso-C15:0), EC 2.3.1.179, 2.3.1.41
   12 H+ + 8 NADPH + 4 Malonyl-acyl-carrierprotein- + Iso-C7:0 ACP => 4 H2O + 4 CO2 + 8 NADP + 4 ACP + iso-C15:0 ACP  (cytosol)
   Genes: NODE_1_785090_783858

41. b-ketoacyl synthetase (C15:0), EC 2.3.1.179, 2.3.1.41
   15 H+ + 10 NADPH + 5 Malonyl-acyl-carrierprotein- + Fatty Acid (n-C5:0 ACP) => 5 H2O + 5 CO2 + 10 NADP + 5 ACP + pentadecanoyl-ACP (n-C15:0ACP)  (cytosol)
   Genes: NODE_1_785090_783858

42. b-ketoacyl synthetase (Iso-C16:0), EC 2.3.1.179, 2.3.1.41
   15 H+ + 10 NADPH + 5 Malonyl-acyl-carrierprotein- + Iso-C6:0 ACP => 5 H2O + 5 CO2 + 10 NADP + 5 ACP + Iso-C16:0 ACP  (cytosol)
   Genes: NODE_1_785090_783858

43. b-ketoacyl synthetase (C17:0), EC 2.3.1.179, 2.3.1.41
   18 H+ + 12 NADPH + 6 Malonyl-acyl-carrierprotein- + Fatty Acid (n-C5:0 ACP) => 6 H2O + 6 CO2 + 12 NADP + 6 ACP + heptadecanoyl-ACP (n-C17:0ACP)  (cytosol)
   Genes: NODE_1_785090_783858

44. MALONYL-ACPDECARBOX-RXN, EC 2.3.1.179, 2.3.1.41
   H+ + Malonyl-acyl-carrierprotein- => CO2 + Acetyl-ACP  (cytosol)
   Genes: NODE_1_785090_783858

45. Acyl-[acyl-carrier-protein]:malonyl-[acyl-carrier-protein] C-acyltransferase (decarboxylating), EC 2.3.1.179, 2.3.1.41
   H+ + Malonyl-acyl-carrierprotein- + Acetyl-ACP => CO2 + Acetoacetyl-ACP + ACP  (cytosol)
   Genes: NODE_1_1959198_1960124 or NODE_1_787813_786908 or NODE_1_789092_788139
   KEGG R04355; MetaNetX MNXR100912

Genes: NODE_1_1959198_1960124, NODE_1_787813_786908, NODE_1_789092_788139, NODE_1_787825_786896, NODE_1_785090_783858

Subsystem: oleate biosynthesis IV (anaerobic)